E. coli iJR904 (bioasp/meneco-pp): Oxidative Phosphorylation
Organism: an organism or community that the file does not name
45 reactions.
The model file names no subsystems; reactions are grouped by the subsystem or pathway that their identifiers have in BiGG, VMH, KEGG or MetaCyc, so a group may be only a fragment of its pathway.

- ADP C10H12N5O10P2 [cytosol] + Phosphate [cytosol] + 4 H+ [periplasm] <-> ATP C10H12N5O13P3 [cytosol] + 3 H+ [cytosol] + H2O [cytosol]. ATP synthase (four protons for one ATP) (periplasm) (EC 3.6.3.14), no gene assigned.
- Gamma-butyrobetainyl-CoA + L-Carnitine <-> Gamma-butyrobetaine + L-Carnitinyl-CoA in the cytosol. Gamma-butyrobetainyl-CoA: carnitine CoA transferase (EC 2.8.3.21), no gene assigned.
- L-Carnitinyl-CoA <-> D-carnitinyl-CoA in the cytosol. Carnitine-CoA racemase (EC 5.1.1), no gene assigned.
- L-Carnitine + Crotonobetainyl-CoA <-> Crotonobetaine + L-Carnitinyl-CoA in the cytosol. Crotonobetainyl-CoA: carnitine CoA transferase (EC 2.8.3.21), no gene assigned.
- L-Carnitinyl-CoA <-> H2O + Crotonobetainyl-CoA in the cytosol. Carnityl-CoA dehydratse (EC 4.2.1.149), no gene assigned.
- ATP C10H12N5O13P3 + Coenzyme A + Crotonobetaine -> ADP C10H12N5O10P2 + Phosphate + Crotonobetainyl-CoA in the cytosol. Crotonobetaine-CoA Ligase, no gene assigned.
- ATP C10H12N5O13P3 + Coenzyme A + crn-D -> ADP C10H12N5O10P2 + Phosphate + D-carnitinyl-CoA in the cytosol. D-Carnitine-CoA Ligase, no gene assigned.
- 2 H+ [cytosol] + 0.5 O2 [cytosol] + Ubiquinol-8 [cytosol] -> H2O [cytosol] + 2 H+ [periplasm] + Ubiquinone-8 [cytosol]. Cytochrome oxidase bd (ubiquinol-8: 2 protons) (periplasm), no gene assigned.
- 4 H+ [cytosol] + 0.5 O2 [cytosol] + Ubiquinol-8 [cytosol] -> H2O [cytosol] + 4 H+ [periplasm] + Ubiquinone-8 [cytosol]. Cytochrome oxidase bo3 (ubiquinol-8: 4 protons) (periplasm), no gene assigned.
- 2 H+ [cytosol] + Ubiquinone-8 [cytosol] + Formate [periplasm] -> CO2 [periplasm] + H+ [periplasm] + Ubiquinol-8 [cytosol]. Formate dehydrogenase (quinone-8) (periplasm), no gene assigned.
- Ubiquinone-8 [cytosol] + glc-D [periplasm] + H2O [periplasm] -> D-Gluconate [periplasm] + H+ [periplasm] + Ubiquinol-8 [cytosol]. Glucose dehydrogenase (ubiquinone-8 as acceptor) (periplasm), no gene assigned.
- 2 H+ [cytosol] + Hydrogen [cytosol] + Ubiquinone-8 [cytosol] -> 2 H+ [periplasm] + Ubiquinol-8 [cytosol]. Hydrogenase (ubiquinone-8: 2 protons) (periplasm), no gene assigned.
- lac-D + Ubiquinone-8 -> Pyruvate + Ubiquinol-8 in the cytosol. D-lactate dehydrogenase, no gene assigned.
- H2O + Pyruvate + Ubiquinone-8 -> CO2 + Acetate + Ubiquinol-8 in the cytosol. Pyruvate oxidase, no gene assigned.
- 4 H+ [cytosol] + Nicotinamide adenine dinucleotide - reduced [cytosol] + Ubiquinone-8 [cytosol] -> Nicotinamide adenine dinucleotide [cytosol] + 3 H+ [periplasm] + Ubiquinol-8 [cytosol]. NADH dehydrogenase (ubiquinone-8 & 3 protons) (periplasm) (EC 1.6.5.3), no gene assigned.
- H+ + Nicotinamide adenine dinucleotide - reduced + Ubiquinone-8 -> Nicotinamide adenine dinucleotide + Ubiquinol-8 in the cytosol. NADH dehydrogenase (ubiquinone-8 ), no gene assigned.
- H+ + Nicotinamide adenine dinucleotide phosphate - reduced + Ubiquinone-8 -> Nicotinamide adenine dinucleotide phosphate + Ubiquinol-8 in the cytosol. NADPH Quinone Reductase (Ubiquinone-8), no gene assigned.
- Nicotinamide adenine dinucleotide + Nicotinamide adenine dinucleotide phosphate - reduced -> Nicotinamide adenine dinucleotide phosphate + Nicotinamide adenine dinucleotide - reduced in the cytosol. NAD transhydrogenase (EC 1.6.1.1, 1.6.1.2, 1.6.1.3), no gene assigned.
- 2 H+ [cytosol] + Nitrate [cytosol] + Ubiquinol-8 [cytosol] -> Nitrite [cytosol] + H2O [cytosol] + 2 H+ [periplasm] + Ubiquinone-8 [cytosol]. Nitrate reductase (Ubiquinol-8) (periplasm), no gene assigned.
- 5 H+ + 3 Nicotinamide adenine dinucleotide - reduced + Nitrite -> 2 H2O + Ammonium + 3 Nicotinamide adenine dinucleotide in the cytosol. Nitrite Reductase (NADH) (EC 1.7.1.15, 1.7.1.4), no gene assigned.
- 2 O2 + Ubiquinol-8 -> 2 H+ + 2 Superoxide anion + Ubiquinone-8 in the cytosol. Quinol monooxygenase (Ubiquinol-8), no gene assigned.
- Ubiquinone-8 + Succinate -> Fumarate + Ubiquinol-8 in the cytosol. Succinate dehydrogenase (irreversible), no gene assigned.
- Nicotinamide adenine dinucleotide - reduced [cytosol] + Nicotinamide adenine dinucleotide phosphate [cytosol] + 2 H+ [periplasm] -> 2 H+ [cytosol] + Nicotinamide adenine dinucleotide phosphate - reduced [cytosol] + Nicotinamide adenine dinucleotide [cytosol]. NAD(P) transhydrogenase (periplasm) (EC 1.6.1.1), no gene assigned.
- H+ + Nicotinamide adenine dinucleotide phosphate - reduced + Oxidized thioredoxin -> Nicotinamide adenine dinucleotide phosphate + Reduced thioredoxin in the cytosol. Thioredoxin reductase (NADPH) (EC 1.6.4.5, 1.8.1.9), no gene assigned.
- 2 H+ [cytosol] + Menaquinol 8 [cytosol] + 0.5 O2 [cytosol] -> Menaquinone 8 [cytosol] + H2O [cytosol] + 2 H+ [periplasm]. Cytochrome oxidase bd (menaquinol-8: 2 protons) (periplasm), no gene assigned.
- 2 H+ [cytosol] + Menaquinone 8 [cytosol] + Formate [periplasm] -> Menaquinol 8 [cytosol] + CO2 [periplasm] + H+ [periplasm]. Formate Dehydrogenase (menaquinone-8) (periplasm), no gene assigned.
- Dimethyl sulfoxide + Menaquinol 8 -> Dimethyl sulfide + Menaquinone 8 + H2O in the cytosol. Dimethyl sulfoxide reductase (Menaquinol 8), no gene assigned.
- Glycerol 3-phosphate + Menaquinone 8 -> Menaquinol 8 + Dihydroxyacetone phosphate in the cytosol. Glycerol-3-phosphate dehydrogenase (menaquinone-8), no gene assigned.
- 2 H+ [cytosol] + Menaquinol 8 [cytosol] + Nitrate [cytosol] -> Nitrite [cytosol] + Menaquinone 8 [cytosol] + H2O [cytosol] + 2 H+ [periplasm]. Nitrate reductase (Menaquinol-8) (periplasm), no gene assigned.
- 2 H+ [cytosol] + Hydrogen [cytosol] + Menaquinone 8 [cytosol] -> Menaquinol 8 [cytosol] + 2 H+ [periplasm]. Hydrogenase (menaquinone8: 2 protons) (periplasm), no gene assigned.
- Menaquinol 8 + 2 O2 -> 2 H+ + Menaquinone 8 + 2 Superoxide anion in the cytosol. Quinol monooxygenase (menaquinol 8), no gene assigned.
- H+ + Menaquinone 8 + Nicotinamide adenine dinucleotide - reduced -> Menaquinol 8 + Nicotinamide adenine dinucleotide in the cytosol. NADH dehydrogenase (menaquinone-8 & 0 protons), no gene assigned.
- H+ + Menaquinol 8 + Trimethylamine N-oxide -> Menaquinone 8 + H2O + Trimethylamine in the cytosol. Trimethylamine N-oxide reductase (menaquinol 8), no gene assigned.
- 4 H+ [cytosol] + Menaquinone 8 [cytosol] + Nicotinamide adenine dinucleotide - reduced [cytosol] -> Menaquinol 8 [cytosol] + Nicotinamide adenine dinucleotide [cytosol] + 3 H+ [periplasm]. NADH dehydrogenase (menaquinone-8 & 3 protons) (periplasm) (EC 1.6.5.3), no gene assigned.
- Menaquinol 8 [cytosol] + H+ [periplasm] + Trimethylamine N-oxide [periplasm] -> Menaquinone 8 [cytosol] + Trimethylamine [periplasm] + H2O [periplasm]. Trimethylamine N-oxide reductase (menaquinol 8) (periplasm), no gene assigned.
- H+ + Menaquinone 8 + Nicotinamide adenine dinucleotide phosphate - reduced -> Nicotinamide adenine dinucleotide phosphate + Menaquinol 8 in the cytosol. NADPH Quinone Reductase (Menaquinone-8), no gene assigned.
- 2-Demethylmenaquinol 8 + Dimethyl sulfoxide -> Dimethyl sulfide + H2O + 2-Demethylmenaquinone 8 in the cytosol. Dimethyl sulfoxide reductase (Demethylmenaquinol 8), no gene assigned.
- 2-Demethylmenaquinone 8 + Glycerol 3-phosphate -> 2-Demethylmenaquinol 8 + Dihydroxyacetone phosphate in the cytosol. Glycerol-3-phosphate dehydrogenase (demethylmenaquinone-8) (EC 1.1.99.5), no gene assigned.
- 2-Demethylmenaquinol 8 [cytosol] + Dimethyl sulfoxide [periplasm] -> Dimethyl sulfide [periplasm] + 2-Demethylmenaquinone 8 [cytosol] + H2O [periplasm]. Dimethyl sulfoxide reductase (Demethylmenaquinol 8) (periplasm), no gene assigned.
- 2-Demethylmenaquinone 8 [cytosol] + 2 H+ [cytosol] + Hydrogen [cytosol] -> 2-Demethylmenaquinol 8 [cytosol] + 2 H+ [periplasm]. Hydrogenase (Demethylmenaquinone-8: 2 protons) (periplasm) (EC 1.18.99.1), no gene assigned.
- 2-Demethylmenaquinol 8 + H+ + Trimethylamine N-oxide -> H2O + Trimethylamine + 2-Demethylmenaquinone 8 in the cytosol. Trimethylamine N-oxide reductase (demethylmenaquinol 8), no gene assigned.
- 2-Demethylmenaquinone 8 [cytosol] + 4 H+ [cytosol] + Nicotinamide adenine dinucleotide - reduced [cytosol] -> 2-Demethylmenaquinol 8 [cytosol] + Nicotinamide adenine dinucleotide [cytosol] + 3 H+ [periplasm]. NADH dehydrogenase (demethylmenaquinone-8 & 3 protons) (periplasm) (EC 1.6.5.3), no gene assigned.
- 2-Demethylmenaquinol 8 [cytosol] + H+ [periplasm] + Trimethylamine N-oxide [periplasm] -> Trimethylamine [periplasm] + 2-Demethylmenaquinone 8 [cytosol] + H2O [periplasm]. Trimethylamine N-oxide reductase (demethylmenaquinol 8) (periplasm), no gene assigned.
- 2-Demethylmenaquinone 8 + H+ + Nicotinamide adenine dinucleotide - reduced -> 2-Demethylmenaquinol 8 + Nicotinamide adenine dinucleotide in the cytosol. NADH dehydrogenase (demethylmenaquinone-8 & 0 protons), no gene assigned.
- 2-Demethylmenaquinone 8 + H+ + Nicotinamide adenine dinucleotide phosphate - reduced -> 2-Demethylmenaquinol 8 + Nicotinamide adenine dinucleotide phosphate in the cytosol. NADPH Quinone Reductase (2-Demethylmenaquinone-8), no gene assigned.